CH8-bin.22 (IdunBurgos/Enrichment_cultures_GEM_analysis): Vitamins and Cofactor Biosynthesis
Organism: an organism or community that the file does not name
3 reactions and 2 genes.
The model file names no subsystems; reactions are grouped by the subsystem or pathway that their identifiers have in BiGG, VMH, KEGG or MetaCyc, so a group may be only a fragment of its pathway.

1. 5,10-methylenetetrahydrofolate reductase (FADH2) (MTHFR), EC 1.7.99.5
   Flavin adenine dinucleotide reduced + H+ + 5,10-Methylenetetrahydrofolate -> 5-Methyltetrahydrofolate + Flavin adenine dinucleotide oxidized  (cytosol)

2. Phosphopantothenate-cysteine ligase (PPNCL), EC 6.3.2.5
   D-4'-Phosphopantothenate + CTP + L-Cysteine -> N-((R)-4-Phosphopantothenoyl)-L-cysteine + CDP + H+ + Phosphate  (cytosol)
   Genes: gene1360

3. Protoporphyrinogen oxidase (anaerobic, FAD) (PPPGO4)
   3 Flavin adenine dinucleotide oxidized + Protoporphyrinogen IX -> 3 Flavin adenine dinucleotide reduced + Protoporphyrin  (cytosol)
   Genes: gene1292

Genes: gene1360, gene1292